One subsystem of phaeogem Ectocarpus sp3 FEMALE, a genome-scale metabolic model of Ectocarpus: 5 reactions and 9 genes.

1. Carbon-dioxide:L-glutamine amido-ligase (ADP-forming,
   2 ATP + L-glutamine + hydrogencarbonate + H2O => L-glutamate + carbamoyl phosphate + 2 ADP + phosphate + 2 H+  (cytosol)
   Genes: (Ecto_sp3_F_contig2778_8296_1) or (Ecto_sp3_F_contig13786_2795_1) or (Ecto_sp3_F_contig8747_16925_1) or (Ecto_sp3_F_contig5931_13869_1) or (Ecto_sp3_F_contig1551_3838_1) or (Ecto_sp3_F_contig14025_2966_1) or (Ecto_sp3_F_contig769_15847_1)

2. Carbamoyl-phosphate:L-aspartate carbamoyltransferase
   L-aspartate + carbamoyl phosphate <=> H+ + N-carbamoyl-L-aspartate + phosphate  (cytosol)
   Genes: (Ecto_sp3_F_contig2778_8296_1) or (Ecto_sp3_F_contig1551_3838_1) or (Ecto_sp3_F_contig5931_13869_1) or (Ecto_sp3_F_contig13786_2795_1)

3. (S)-Dihydroorotate amidohydrolase
   (S)-dihydroorotate + H2O <=> H+ + N-carbamoyl-L-aspartate  (cytosol)
   Genes: (Ecto_sp3_F_contig2778_8296_1) or (Ecto_sp3_F_contig1551_3838_1) or (Ecto_sp3_F_contig5931_13869_1) or (Ecto_sp3_F_contig13786_2795_1) or (Ecto_sp3_F_contig6149_14157_1)

4. Orotidine-5'-phosphate:pyrophosphate phosphoribosyltransferase
   orotidine 5'-phosphate + diphosphate <=> 5-phospho-α-D-ribose 1-diphosphate + orotate  (cytosol)
   Genes: Ecto_sp3_F_contig7507_15653_1

5. Orotidine-5'-phosphate carboxy-lyase
   H+ + orotidine 5'-phosphate => CO2 + UMP  (cytosol)
   Genes: Ecto_sp3_F_contig7507_15653_1

Genes: Ecto_sp3_F_contig2778_8296_1, Ecto_sp3_F_contig1551_3838_1, Ecto_sp3_F_contig5931_13869_1, Ecto_sp3_F_contig13786_2795_1, Ecto_sp3_F_contig8747_16925_1, Ecto_sp3_F_contig14025_2966_1, Ecto_sp3_F_contig769_15847_1, Ecto_sp3_F_contig6149_14157_1, Ecto_sp3_F_contig7507_15653_1

Subsystem: UMP biosynthesis III